One subsystem of 1946503.0 (lanl/friendlyNets), a genome-scale metabolic model of Faecalibacterium sp. UBA1360: 5 reactions and 3 genes.
The model file names no subsystems; reactions are grouped by the subsystem or pathway that their identifiers have in BiGG, VMH, KEGG or MetaCyc, so a group may be only a fragment of its pathway.

1. 3-oxo-glutaryl-[acp] methyl ester synthase
   Malonyl-acp-methyl-ester + Malonyl-acyl-carrierprotein- <-> CO2 + ACP + 3-Ketoglutaryl-ACP-methyl-ester  (cytosol)
   Genes: WP_118528133.1

2. 3-oxo-glutaryl-[acp] methyl ester reductase, EC 1.1.1.100
   3-Ketoglutaryl-ACP-methyl-ester + NADPH + H+ <-> 3-Hydroxyglutaryl-ACP-methyl-ester + NADP  (cytosol)
   Genes: WP_097778259.1

3. RXN-11477, EC 4.2.1.59
   3-Hydroxyglutaryl-ACP-methyl-ester -> Enoylglutaryl-ACP-methyl-esters + H2O  (cytosol)
   Genes: WP_118528135.1

4. 3-oxo-pimeloyl-[acp] methyl ester reductase, EC 1.1.1.100
   3-Ketopimeloyl-ACP-methyl-esters + NADPH + H+ <-> NADP + 3-hydroxypimeloyl-ACP-methyl-esters  (cytosol)
   Genes: WP_097778259.1

5. RXN-11481, EC 4.2.1.59
   3-hydroxypimeloyl-ACP-methyl-esters -> Enoylpimeloyl-ACP-methyl-esters + H2O  (cytosol)
   Genes: WP_118528135.1

Subsystem: biotin biosynthesis I